A KEGG organism pathway
Organism: Desulfovibrio ferrophilus (Prokaryotes > Bacteria > Thermodesulfobacteriota > Desulfovibrio) (part 4 of 6)
Genes are placed on KEGG's reference pathway by orthology. The organism may not use every step.

Reaction sequence 61 (genes listed for only part of it):
Step 2: Malonyl-CoA <=> Malonyl-[acyl-carrier protein]. Malonyl-CoA + Acyl-carrier protein <=> CoA + Malonyl-[acyl-carrier protein] (R01626, EC 2.3.1.39). Catalysed by [acyl-carrier-protein] S-malonyltransferase: fabD (DFE_0574).
Step 3: From the substrate of step 1: Acetyl-CoA <=> Acetyl-[acyl-carrier protein]. Reaction R01624. No gene is listed for this step.
Step 4: Acetyl-[acyl-carrier protein] + Malonyl-[acyl-carrier protein] <=> Acetoacetyl-[acp]. Acetyl-[acyl-carrier protein] + Malonyl-[acyl-carrier protein] <=> Acetoacetyl-[acp] + CO2 + Acyl-carrier protein (R04355, EC 2.3.1.179). Catalysed by 3-oxoacyl-[acyl-carrier-protein] synthase II: DFE_2220.
* Alternative to steps 3-4: Acetyl-CoA + Malonyl-[acyl-carrier protein] <=> Acetoacetyl-[acp]. Acetyl-CoA + Malonyl-[acyl-carrier protein] <=> Acetoacetyl-[acp] + CoA + CO2 (R10707, EC 2.3.1.180). Catalysed by 3-oxoacyl-[acyl-carrier-protein] synthase III: fabH (DFE_2217).

Reaction sequence 62 (genes listed for only part of it):
Step 1: GTP <=> (8S)-3',8-Cyclo-7,8-dihydroguanosine 5'-triphosphate. GTP + S-Adenosyl-L-methionine + Reduced acceptor <=> (8S)-3',8-Cyclo-7,8-dihydroguanosine 5'-triphosphate + 5'-Deoxyadenosine + L-Methionine + Acceptor (R09394, EC 4.1.99.22). Catalysed by GTP 3',8-cyclase: moaA (DFE_0631).
Step 2: (8S)-3',8-Cyclo-7,8-dihydroguanosine 5'-triphosphate <=> Precursor Z. (8S)-3',8-Cyclo-7,8-dihydroguanosine 5'-triphosphate + H2O <=> Precursor Z + Diphosphate (R11372, EC 4.6.1.17). Catalysed by cyclic pyranopterin monophosphate synthase: moaC2 (DFE_1238).
Step 3: Precursor Z <=> Molybdopterin. Reaction R09395. No gene is listed for this step.
Step 4: Molybdopterin <=> Adenylated molybdopterin. ATP + Molybdopterin <=> Diphosphate + Adenylated molybdopterin (R09726, EC 2.7.7.75). Catalysed by molybdopterin adenylyltransferase: DFE_3046.
Step 5: Adenylated molybdopterin <=> Molybdoenzyme molybdenum cofactor. Adenylated molybdopterin + Molybdate <=> Molybdoenzyme molybdenum cofactor + AMP + H2O (R09735, EC 2.10.1.1). Catalysed by molybdopterin molybdotransferase: DFE_2744, DFE_2745.

Reaction sequence 63 (genes listed for only part of it):
Step 1: AMP <=> IMP. Reaction R00181. No gene is listed for this step.
Step 2: IMP <=> Inosine. IMP + H2O <=> Inosine + Orthophosphate (R01126, EC 3.1.3.5). Catalysed by 5'/3'-nucleotidase: DFE_1571, DFE_2195; 5'-nucleotidase / UDP-sugar diphosphatase: DFE_2460.
Step 3: From the substrate of step 1: AMP <=> Adenosine. AMP + H2O <=> Adenosine + Orthophosphate (R00183, EC 3.1.3.5). Catalysed by 5'/3'-nucleotidase: DFE_1571, DFE_2195; 5'-nucleotidase / UDP-sugar diphosphatase: DFE_2460.
Step 4: Adenosine <=> Inosine. Adenosine + H2O <=> Inosine + Ammonia (R01560, EC 3.5.4.4). Catalysed by purine-nucleoside/S-methyl-5'-thioadenosine phosphorylase / adenosine deaminase: DFE_0584.
Step 5: Inosine <=> Hypoxanthine. Inosine + Orthophosphate <=> Hypoxanthine + alpha-D-Ribose 1-phosphate (R01863, EC 2.4.2.1). Catalysed by purine-nucleoside phosphorylase: DFE_1379; purine-nucleoside/S-methyl-5'-thioadenosine phosphorylase / adenosine deaminase: DFE_0584.
Step 6: Hypoxanthine <=> Xanthine. Reaction R01768 or R01769. No gene is listed for this step.
Step 7: Xanthine <=> Urate. Reaction R02103 or R02107. No gene is listed for this step.

Reaction sequence 64:
Step 1: Chorismate <=> Prephenate (R01715, EC 5.4.99.5). Catalysed by chorismate mutase / prephenate dehydratase: DFE_3007; chorismate mutase / prephenate dehydrogenase: DFE_3010.
Step 2: Prephenate <=> Phenylpyruvate. Prephenate <=> Phenylpyruvate + H2O + CO2 (R01373, EC 4.2.1.51). Catalysed by chorismate mutase / prephenate dehydratase: DFE_3007.
Step 3: Phenylpyruvate <=> L-Phenylalanine. L-Phenylalanine + 2-Oxoglutarate <=> Phenylpyruvate + L-Glutamate (R00694, EC 2.6.1.1, 2.6.1.9). Catalysed by aspartate aminotransferase: DFE_2728; histidinol-phosphate aminotransferase: hisC, DFE_2996; aspartate aminotransferase: DFE_2067.

Reaction sequence 65:
Step 1: Chorismate <=> Prephenate. Reaction R01715 (DFE_3007, DFE_3010), as in step 1 of reaction sequence 64.
Step 2: Prephenate <=> 3-(4-Hydroxyphenyl)pyruvate. Prephenate + NAD+ <=> 3-(4-Hydroxyphenyl)pyruvate + CO2 + NADH + H+ (R01728, EC 1.3.1.12). Catalysed by chorismate mutase / prephenate dehydrogenase: DFE_3010.
Step 3: 3-(4-Hydroxyphenyl)pyruvate <=> L-Tyrosine. L-Tyrosine + 2-Oxoglutarate <=> 3-(4-Hydroxyphenyl)pyruvate + L-Glutamate (R00734, EC 2.6.1.1, 2.6.1.9). Catalysed by aspartate aminotransferase: DFE_2728; histidinol-phosphate aminotransferase: hisC, DFE_2996; aspartate aminotransferase: DFE_2067.

Reaction sequence 66 (genes listed for only part of it):
Step 1: Tetrahydrofolate <=> 5,10-Methylenetetrahydrofolate. 5,10-Methylenetetrahydrofolate + Glycine + H2O <=> Tetrahydrofolate + L-Serine (R00945, EC 2.1.2.1). Catalysed by glycine hydroxymethyltransferase: glyA (DFE_2221).
Step 2: 5,10-Methylenetetrahydrofolate <=> 5,10-Methenyltetrahydrofolate. 5,10-Methylenetetrahydrofolate + NADP+ <=> 5,10-Methenyltetrahydrofolate + NADPH (R01220, EC 1.5.1.5). Catalysed by methylenetetrahydrofolate dehydrogenase (NADP+) / methenyltetrahydrofolate cyclohydrolase: DFE_2146.
Step 3: 5,10-Methenyltetrahydrofolate <=> 10-Formyltetrahydrofolate. 5,10-Methenyltetrahydrofolate + H2O <=> 10-Formyltetrahydrofolate + H+ (R01655, EC 3.5.4.9). Catalysed by methylenetetrahydrofolate dehydrogenase (NADP+) / methenyltetrahydrofolate cyclohydrolase: DFE_2146.
Step 4: 10-Formyltetrahydrofolate <=> Tetrahydrofolate. Reaction R00943. No gene is listed for this step.

Reaction sequence 67 (genes listed for only part of it):
Step 1: Sulfate <=> Adenylyl sulfate. Reaction R00529 (DFE_1762, DFE_2054), as in step 1 of reaction sequence 20.
Step 2: Adenylyl sulfate <=> 3'-Phosphoadenylyl sulfate. ATP + Adenylyl sulfate <=> ADP + 3'-Phosphoadenylyl sulfate (R00509, EC 2.7.1.25). Catalysed by adenylylsulfate kinase: DFE_1617, DFE_2286.
Step 3: 3'-Phosphoadenylyl sulfate <=> Sulfite. Thioredoxin + 3'-Phosphoadenylyl sulfate <=> Thioredoxin disulfide + Sulfite + Adenosine 3',5'-bisphosphate (R02021, EC 1.8.4.8). Catalysed by phosphoadenosine phosphosulfate reductase: DFE_0543.
Step 4: Sulfite <=> Hydrogen sulfide. Reaction R00858 or R00859. No gene is listed for this step.

Reaction sequence 68 (genes listed for only part of it):
Step 1: Pyruvate <=> (R)-2-Methylmalate. Reaction R07399. No gene is listed for this step.
Step 2: (R)-2-Methylmalate <=> 2-Methylmaleate. (R)-2-Methylmalate <=> 2-Methylmaleate + H2O (R03896, EC 4.2.1.35). Catalysed by 3-isopropylmalate/(R)-2-methylmalate dehydratase large subunit: leuC; 3-isopropylmalate/(R)-2-methylmalate dehydratase small subunit: DFE_1548.
Step 3: 2-Methylmaleate <=> D-erythro-3-Methylmalate. 2-Methylmaleate + H2O <=> D-erythro-3-Methylmalate (R03898, EC 4.2.1.35). Catalysed by 3-isopropylmalate/(R)-2-methylmalate dehydratase large subunit: leuC; 3-isopropylmalate/(R)-2-methylmalate dehydratase small subunit: DFE_1548.
Step 4: D-erythro-3-Methylmalate <=> 2-Oxobutanoate. 2-Oxobutanoate + CO2 + NADH + H+ <=> D-erythro-3-Methylmalate + NAD+ (R00994, EC 1.1.1.85). Catalysed by 3-isopropylmalate dehydrogenase: leuB.

Reaction sequence 69 (genes listed for only part of it):
Step 1: D-Glucose 1-phosphate <=> UDP-glucose. Reaction R00289 (DFE_0277), as in step 3 of reaction sequence 28.
Step 2: UDP-glucose <=> Amylose. Reaction R00292. No gene is listed for this step.
Step 3: From the substrate of step 1: D-Glucose 1-phosphate <=> ADP-glucose. Reaction R00948. No gene is listed for this step.
Step 4: ADP-glucose <=> Amylose. ADP-glucose + Amylose <=> ADP + Amylose (R02421, EC 2.4.1.21). Catalysed by starch synthase: DFE_1279.
Step 5: Amylose <=> Starch (R02110, EC 2.4.1.18). Catalysed by 1,4-alpha-glucan branching enzyme: DFE_3220.

Reaction sequence 70 (genes listed for only part of it):
Step 1: UDP-N-acetyl-alpha-D-glucosamine <=> UDP-N-acetyl-2-amino-2-deoxy-D-glucuronate. UDP-N-acetyl-alpha-D-glucosamine + 2 NAD+ + H2O <=> UDP-N-acetyl-2-amino-2-deoxy-D-glucuronate + 2 NADH + 2 H+ (R00421, EC 1.1.1.136). Catalysed by UDP-N-acetyl-D-glucosamine/UDP-N-acetyl-D-galactosamine dehydrogenase: DFE_2960.
Step 2: UDP-N-acetyl-2-amino-2-deoxy-D-glucuronate <=> UDP-2-acetamido-2-deoxy-alpha-D-ribo-hex-3-uluronate. Reaction R10140. No gene is listed for this step.
Step 3: UDP-2-acetamido-2-deoxy-alpha-D-ribo-hex-3-uluronate <=> UDP-2-acetamido-3-amino-2,3-dideoxy-alpha-D-glucuronate. UDP-2-acetamido-2-deoxy-alpha-D-ribo-hex-3-uluronate + L-Glutamate <=> UDP-2-acetamido-3-amino-2,3-dideoxy-alpha-D-glucuronate + 2-Oxoglutarate (R10141, EC 2.6.1.98). Catalysed by UDP-2-acetamido-2-deoxy-ribo-hexuluronate aminotransferase: DFE_2301.
Step 4: UDP-2-acetamido-3-amino-2,3-dideoxy-alpha-D-glucuronate <=> UDP-2,3-diacetamido-2,3-dideoxy-alpha-D-glucuronate. Acetyl-CoA + UDP-2-acetamido-3-amino-2,3-dideoxy-alpha-D-glucuronate <=> CoA + UDP-2,3-diacetamido-2,3-dideoxy-alpha-D-glucuronate (R10100, EC 2.3.1.201). Catalysed by UDP-2-acetamido-3-amino-2,3-dideoxy-glucuronate N-acetyltransferase: DFE_2302.
Step 5: UDP-2,3-diacetamido-2,3-dideoxy-alpha-D-glucuronate <=> UDP-2,3-diacetamido-2,3-dideoxy-alpha-D-mannuronate. Reaction R09600. No gene is listed for this step.

Reaction sequence 71 (genes listed for only part of it):
Step 1: 3-Phospho-D-glycerate <=> 3-Phosphonooxypyruvate. 3-Phospho-D-glycerate + NAD+ <=> 3-Phosphonooxypyruvate + NADH + H+ (R01513, EC 1.1.1.95). Catalysed by D-3-phosphoglycerate dehydrogenase / 2-oxoglutarate reductase: DFE_1118, pdxB_1 (DFE_2862).
Step 2: 3-Phosphonooxypyruvate <=> O-Phospho-L-serine. Reaction R04173. No gene is listed for this step.
Step 3: O-Phospho-L-serine <=> L-Serine. O-Phospho-L-serine + H2O <=> L-Serine + Orthophosphate (R00582, EC 3.1.3.3). Catalysed by phosphoserine phosphatase: DFE_2088.

Reaction sequence 72 (genes listed for only part of it):
Step 1: L-Methionine <=> S-Adenosyl-L-methionine. Orthophosphate + Diphosphate + S-Adenosyl-L-methionine <=> ATP + L-Methionine + H2O (R00177, EC 2.5.1.6). Catalysed by S-adenosylmethionine synthetase: DFE_2891.
Step 2: S-Adenosyl-L-methionine <=> S-Adenosyl-L-homocysteine. Reaction R04858. No gene is listed for this step.
Step 3: S-Adenosyl-L-homocysteine <=> L-Homocysteine. S-Adenosyl-L-homocysteine + H2O <=> Adenosine + L-Homocysteine (R00192, EC 3.13.2.1). Catalysed by adenosylhomocysteinase: DFE_2885.
Step 4: L-Serine + L-Homocysteine <=> L-Cystathionine. Reaction R01290. No gene is listed for this step.

Reaction sequence 73:
Step 1: Starch <=> D-Glucose 1-phosphate. Starch + Orthophosphate <=> Amylose + D-Glucose 1-phosphate (R02111, EC 2.4.1.1). Catalysed by glycogen phosphorylase: DFE_1305; 4-alpha-glucanotransferase: malQ (DFE_2788), DFE_3221.
Step 2: D-Glucose 1-phosphate <=> D-Glucose 6-phosphate (R08639, EC 5.4.2.2). Catalysed by phosphomannomutase / phosphoglucomutase: DFE_2159.

Reaction sequence 74 (genes listed for only part of it):
Step 1: GMP <=> Guanosine. GMP + H2O <=> Guanosine + Orthophosphate (R01227, EC 3.1.3.5). Catalysed by 5'/3'-nucleotidase: DFE_1571, DFE_2195; 5'-nucleotidase / UDP-sugar diphosphatase: DFE_2460.
Step 2: Guanosine <=> Guanine. Guanosine + Orthophosphate <=> Guanine + alpha-D-Ribose 1-phosphate (R02147, EC 2.4.2.1). Catalysed by purine-nucleoside phosphorylase: DFE_1379; purine-nucleoside/S-methyl-5'-thioadenosine phosphorylase / adenosine deaminase: DFE_0584.
Step 3: Guanine <=> Xanthine. Reaction R01676. No gene is listed for this step.
Step 4: Xanthine <=> Urate. Reaction R02103 or R02107. No gene is listed for this step.

Reaction sequence 75 (genes listed for only part of it):
Step 1: Sedoheptulose 7-phosphate <=> D-glycero-alpha-D-manno-Heptose 7-phosphate (R09769, EC 5.3.1.28). Catalysed by D-sedoheptulose 7-phosphate isomerase: DFE_2369.
Step 2: D-glycero-alpha-D-manno-Heptose 7-phosphate <=> D-glycero-alpha-D-manno-Heptose 1,7-bisphosphate. Reaction R09770. No gene is listed for this step.
Step 3: D-glycero-alpha-D-manno-Heptose 1,7-bisphosphate <=> D-glycero-alpha-D-manno-Heptose 1-phosphate. D-glycero-alpha-D-manno-Heptose 1,7-bisphosphate + H2O <=> D-glycero-alpha-D-manno-Heptose 1-phosphate + Orthophosphate (R09771, EC 3.1.3.83). Catalysed by D-glycero-D-manno-heptose 1,7-bisphosphate phosphatase: DFE_1649.
Step 4: D-glycero-alpha-D-manno-Heptose 1-phosphate <=> GDP-D-glycero-alpha-D-manno-heptose. Reaction R09772. No gene is listed for this step.

Further reactions:
* Acetoacetyl-[acp] <=> (3R)-3-Hydroxybutanoyl-[acyl-carrier protein]. (3R)-3-Hydroxybutanoyl-[acyl-carrier protein] + NADP+ <=> Acetoacetyl-[acp] + NADPH + H+ (R04533, EC 1.1.1.100). Catalysed by 3-oxoacyl-[acyl-carrier protein] reductase: DFE_2188, DFE_2218.
* (3R)-3-Hydroxybutanoyl-[acyl-carrier protein] <=> But-2-enoyl-[acyl-carrier protein]. (3R)-3-Hydroxybutanoyl-[acyl-carrier protein] <=> But-2-enoyl-[acyl-carrier protein] + H2O (R04428, EC 4.2.1.59). Catalysed by 3-hydroxyacyl-[acyl-carrier-protein] dehydratase: DFE_0332.
* Butyryl-[acp] + Malonyl-[acyl-carrier protein] <=> 3-Oxohexanoyl-[acp]. Butyryl-[acp] + Malonyl-[acyl-carrier protein] <=> 3-Oxohexanoyl-[acp] + CO2 + Acyl-carrier protein (R04952, EC 2.3.1.179). Catalysed by 3-oxoacyl-[acyl-carrier-protein] synthase II: DFE_2220.
* 3-Oxohexanoyl-[acp] <=> (3R)-3-Hydroxyhexanoyl-[acyl-carrier protein]. (3R)-3-Hydroxyhexanoyl-[acyl-carrier protein] + NADP+ <=> 3-Oxohexanoyl-[acp] + NADPH + H+ (R04953, EC 1.1.1.100). Catalysed by 3-oxoacyl-[acyl-carrier protein] reductase: DFE_2188, DFE_2218.
* (3R)-3-Hydroxyhexanoyl-[acyl-carrier protein] <=> trans-Hex-2-enoyl-[acp]. (3R)-3-Hydroxyhexanoyl-[acyl-carrier protein] <=> trans-Hex-2-enoyl-[acp] + H2O (R04954, EC 4.2.1.59). Catalysed by 3-hydroxyacyl-[acyl-carrier-protein] dehydratase: DFE_0332.
* Hexanoyl-[acp] + Malonyl-[acyl-carrier protein] <=> 3-Oxooctanoyl-[acp]. Hexanoyl-[acp] + Malonyl-[acyl-carrier protein] <=> 3-Oxooctanoyl-[acp] + CO2 + Acyl-carrier protein (R04957, EC 2.3.1.179). Catalysed by 3-oxoacyl-[acyl-carrier-protein] synthase II: DFE_2220.
* 3-Oxooctanoyl-[acp] <=> (3R)-3-Hydroxyoctanoyl-[acyl-carrier protein]. (3R)-3-Hydroxyoctanoyl-[acyl-carrier protein] + NADP+ <=> 3-Oxooctanoyl-[acp] + NADPH + H+ (R04536, EC 1.1.1.100). Catalysed by 3-oxoacyl-[acyl-carrier protein] reductase: DFE_2188, DFE_2218.
* (3R)-3-Hydroxyoctanoyl-[acyl-carrier protein] <=> trans-Oct-2-enoyl-[acp]. (3R)-3-Hydroxyoctanoyl-[acyl-carrier protein] <=> trans-Oct-2-enoyl-[acp] + H2O (R04537, EC 4.2.1.59). Catalysed by 3-hydroxyacyl-[acyl-carrier-protein] dehydratase: DFE_0332.
* Octanoyl-[acp] + Malonyl-[acyl-carrier protein] <=> 3-Oxodecanoyl-[acp]. Octanoyl-[acp] + Malonyl-[acyl-carrier protein] <=> 3-Oxodecanoyl-[acp] + CO2 + Acyl-carrier protein (R04960, EC 2.3.1.179). Catalysed by 3-oxoacyl-[acyl-carrier-protein] synthase II: DFE_2220.
* 3-Oxodecanoyl-[acp] <=> (3R)-3-Hydroxydecanoyl-[acyl-carrier protein]. (3R)-3-Hydroxydecanoyl-[acyl-carrier protein] + NADP+ <=> 3-Oxodecanoyl-[acp] + NADPH (R04534, EC 1.1.1.100). Catalysed by 3-oxoacyl-[acyl-carrier protein] reductase: DFE_2188, DFE_2218.
* (3R)-3-Hydroxydecanoyl-[acyl-carrier protein] <=> trans-Dec-2-enoyl-[acp]. (3R)-3-Hydroxydecanoyl-[acyl-carrier protein] <=> trans-Dec-2-enoyl-[acp] + H2O (R04535, EC 4.2.1.59). Catalysed by 3-hydroxyacyl-[acyl-carrier-protein] dehydratase: DFE_0332.
* Decanoyl-[acp] + Malonyl-[acyl-carrier protein] <=> 3-Oxododecanoyl-[acp]. Decanoyl-[acp] + Malonyl-[acyl-carrier protein] <=> 3-Oxododecanoyl-[acp] + CO2 + Acyl-carrier protein (R04963, EC 2.3.1.179). Catalysed by 3-oxoacyl-[acyl-carrier-protein] synthase II: DFE_2220.
* 3-Oxododecanoyl-[acp] <=> (3R)-3-Hydroxydodecanoyl-[acyl-carrier protein]. (3R)-3-Hydroxydodecanoyl-[acyl-carrier protein] + NADP+ <=> 3-Oxododecanoyl-[acp] + NADPH + H+ (R04964, EC 1.1.1.100). Catalysed by 3-oxoacyl-[acyl-carrier protein] reductase: DFE_2188, DFE_2218.
* (3R)-3-Hydroxydodecanoyl-[acyl-carrier protein] <=> trans-Dodec-2-enoyl-[acp]. (3R)-3-Hydroxydodecanoyl-[acyl-carrier protein] <=> trans-Dodec-2-enoyl-[acp] + H2O (R04965, EC 4.2.1.59). Catalysed by 3-hydroxyacyl-[acyl-carrier-protein] dehydratase: DFE_0332.
* Dodecanoyl-[acyl-carrier protein] + Malonyl-[acyl-carrier protein] <=> 3-Oxotetradecanoyl-[acp]. Dodecanoyl-[acyl-carrier protein] + Malonyl-[acyl-carrier protein] <=> 3-Oxotetradecanoyl-[acp] + CO2 + Acyl-carrier protein (R04726, EC 2.3.1.179). Catalysed by 3-oxoacyl-[acyl-carrier-protein] synthase II: DFE_2220.
* 3-Oxotetradecanoyl-[acp] <=> (3R)-3-Hydroxytetradecanoyl-[acyl-carrier protein]. (3R)-3-Hydroxytetradecanoyl-[acyl-carrier protein] + NADP+ <=> 3-Oxotetradecanoyl-[acp] + NADPH + H+ (R04566, EC 1.1.1.100). Catalysed by 3-oxoacyl-[acyl-carrier protein] reductase: DFE_2188, DFE_2218.
* (3R)-3-Hydroxytetradecanoyl-[acyl-carrier protein] <=> trans-Tetradec-2-enoyl-[acp]. (3R)-3-Hydroxytetradecanoyl-[acyl-carrier protein] <=> trans-Tetradec-2-enoyl-[acp] + H2O (R04568, EC 4.2.1.59). Catalysed by 3-hydroxyacyl-[acyl-carrier-protein] dehydratase: DFE_0332.
* Tetradecanoyl-[acp] + Malonyl-[acyl-carrier protein] <=> 3-Oxohexadecanoyl-[acp]. Tetradecanoyl-[acp] + Malonyl-[acyl-carrier protein] <=> 3-Oxohexadecanoyl-[acp] + CO2 + Acyl-carrier protein (R04968, EC 2.3.1.179). Catalysed by 3-oxoacyl-[acyl-carrier-protein] synthase II: DFE_2220.
* 3-Oxohexadecanoyl-[acp] <=> (3R)-3-Hydroxypalmitoyl-[acyl-carrier protein]. (3R)-3-Hydroxypalmitoyl-[acyl-carrier protein] + NADP+ <=> 3-Oxohexadecanoyl-[acp] + NADPH + H+ (R04543, EC 1.1.1.100). Catalysed by 3-oxoacyl-[acyl-carrier protein] reductase: DFE_2188, DFE_2218.
* (3R)-3-Hydroxypalmitoyl-[acyl-carrier protein] <=> trans-Hexadec-2-enoyl-[acp]. (3R)-3-Hydroxypalmitoyl-[acyl-carrier protein] <=> trans-Hexadec-2-enoyl-[acp] + H2O (R04544, EC 4.2.1.59). Catalysed by 3-hydroxyacyl-[acyl-carrier-protein] dehydratase: DFE_0332.
* 2-Oxoglutarate + Acetyl-CoA <=> (R)-2-Hydroxybutane-1,2,4-tricarboxylate. Acetyl-CoA + H2O + 2-Oxoglutarate <=> (R)-2-Hydroxybutane-1,2,4-tricarboxylate + CoA (R00271, EC 2.3.3.14). Catalysed by homocitrate synthase NifV: DFE_1493.
* 2-Oxoglutarate <=> L-Glutamate. L-Glutamate + NADP+ + H2O <=> 2-Oxoglutarate + Ammonia + NADPH + H+ (R00248, EC 1.4.1.13). Catalysed by glutamate synthase (NADPH) large chain: DFE_1046; glutamate synthase (NADPH) small chain: DFE_0025.
* 6-(Hydroxymethyl)-7,8-dihydropterin <=> 6-Hydroxymethyl-7,8-dihydropterin diphosphate. ATP + 6-(Hydroxymethyl)-7,8-dihydropterin <=> AMP + 6-Hydroxymethyl-7,8-dihydropterin diphosphate (R03503, EC 2.7.6.3). Catalysed by 2-amino-4-hydroxy-6-hydroxymethyldihydropteridine diphosphokinase: DFE_0961.
* 6-(Hydroxymethyl)-7,8-dihydropterin <=> Dihydropteroate. 6-(Hydroxymethyl)-7,8-dihydropterin + 4-Aminobenzoate <=> Dihydropteroate + H2O (R03066, EC 2.5.1.15). Catalysed by dihydropteroate synthase: DFE_0273.
* 6-Hydroxymethyl-7,8-dihydropterin diphosphate <=> Dihydropteroate. 6-Hydroxymethyl-7,8-dihydropterin diphosphate + 4-Aminobenzoate <=> Diphosphate + Dihydropteroate (R03067, EC 2.5.1.15). Catalysed by dihydropteroate synthase: DFE_0273.
* Dihydropteroate <=> Dihydrofolate. ATP + Dihydropteroate + L-Glutamate <=> ADP + Orthophosphate + Dihydrofolate (R02237, EC 6.3.2.12, 6.3.2.17). Catalysed by dihydrofolate synthase / folylpolyglutamate synthase: DFE_1692.
* 5'-Methylthioadenosine <=> S-Methyl-5-thio-D-ribose 1-phosphate. 5'-Methylthioadenosine + Orthophosphate <=> Adenine + S-Methyl-5-thio-D-ribose 1-phosphate (R01402, EC 2.4.2.28). Catalysed by purine-nucleoside/S-methyl-5'-thioadenosine phosphorylase / adenosine deaminase: DFE_0584.
* S-Methyl-5-thio-D-ribose 1-phosphate <=> S-Methyl-5-thio-D-ribulose 1-phosphate (R04420, EC 5.3.1.23). Catalysed by methylthioribose-1-phosphate isomerase: DFE_1171.
* trans-Anhydromevalonate 5-phosphate <=> Isopentenyl phosphate. trans-Anhydromevalonate 5-phosphate <=> Isopentenyl phosphate + CO2 (R12895, EC 4.1.1.126). Catalysed by flavin prenyltransferase: DFE_1512.
* (5S,6S)-6-Amino-5-hydroxycyclohexa-1,3-diene-1-carboxylate <=> (1R,6S)-6-Amino-5-oxocyclohex-2-ene-1-carboxylate (R09707, EC 5.3.3.17). Catalysed by trans-2,3-dihydro-3-hydroxyanthranilate isomerase: yddE (DFE_1569).
* Delta1-Piperideine-2-carboxylate <=> L-Pipecolate. L-Pipecolate + NADP+ <=> Delta1-Piperideine-2-carboxylate + NADPH + H+ (R02203, EC 1.5.1.1). Catalysed by 1-piperideine-2-carboxylate/1-pyrroline-2-carboxylate reductase [NAD(P)H]: DFE_1833.
* L-2-Aminoadipate <=> 2-Oxoadipate. L-2-Aminoadipate + 2-Oxoglutarate <=> 2-Oxoadipate + L-Glutamate (R01939, EC 2.6.1.39). Catalysed by 2-aminoadipate transaminase: lysN (DFE_1839).
* Hydroxypyruvate <=> D-Glycerate. D-Glycerate + NAD+ <=> Hydroxypyruvate + NADH + H+ (R01388, EC 1.1.1.29). Catalysed by glycerate dehydrogenase: DFE_2332.
* L-Glutamate <=> L-Glutamyl-tRNA(Glu). tRNA(Glu) + L-Glutamate + ATP <=> L-Glutamyl-tRNA(Glu) + Diphosphate + AMP (R05578, EC 6.1.1.17). Catalysed by glutamyl-tRNA synthetase: DFE_2212.
* 2-Phosphoglycolate <=> Glycolate. 2-Phosphoglycolate + H2O <=> Glycolate + Orthophosphate (R01334, EC 3.1.3.18). Catalysed by phosphoglycolate phosphatase: DFE_2287.
* Glycolate + Oxygen <=> Glyoxylate + Hydrogen peroxide (R00475, EC 1.1.3.15). Catalysed by glycolate dehydrogenase FAD-linked subunit: DFE_2128, DFE_2871, DFE_3291; glycolate dehydrogenase iron-sulfur subunit: DFE_2121, DFE_3292.
* Glyoxylate + L-Glutamate <=> 2-Oxoglutarate + Glycine. Glycine + 2-Oxoglutarate <=> Glyoxylate + L-Glutamate (R00372, EC 2.6.1.-). Catalysed by 2-aminoadipate transaminase: lysN.
* Glyoxylate <=> Glycine. L-Alanine + Glyoxylate <=> Pyruvate + Glycine (R00369, EC 2.6.1.-). Catalysed by 2-aminoadipate transaminase: lysN.
* D-Ribulose 1-phosphate <=> Glycerone phosphate. D-Ribulose 1-phosphate <=> Glycerone phosphate + Glycolaldehyde (R12696, EC 4.1.2.17). Catalysed by L-fuculose-phosphate aldolase: DFE_3215.
* Demethylmenaquinol <=> Menaquinol. Demethylmenaquinol + S-Adenosyl-L-methionine <=> Menaquinol + S-Adenosyl-L-homocysteine (R09736, EC 2.1.1.163). Catalysed by demethylmenaquinone methyltransferase / 2-methoxy-6-polyprenyl-1,4-benzoquinol methylase: DFE_2962.
* 4-Hydroxybenzoate + all-trans-Polyprenyl diphosphate <=> 4-Hydroxy-3-polyprenylbenzoate. all-trans-Polyprenyl diphosphate + 4-Hydroxybenzoate <=> 4-Hydroxy-3-polyprenylbenzoate + Diphosphate (R05000, EC 2.5.1.39). Catalysed by 4-hydroxybenzoate polyprenyltransferase: DFE_2951.
* 4-Hydroxy-3-polyprenylbenzoate <=> 2-Polyprenylphenol. 2-Polyprenylphenol + CO2 <=> 4-Hydroxy-3-polyprenylbenzoate (R04985, EC 4.1.1.98). Catalysed by 4-hydroxy-3-polyprenylbenzoate decarboxylase: DFE_1464; flavin prenyltransferase: DFE_1512.
* 2-Methoxy-6-all-trans-polyprenyl-1,4-benzoquinol <=> 5-Methoxy-2-methyl-3-(all-trans-polyprenyl)benzene-1,4-diol. S-Adenosyl-L-methionine + 2-Methoxy-6-all-trans-polyprenyl-1,4-benzoquinol <=> S-Adenosyl-L-homocysteine + 5-Methoxy-2-methyl-3-(all-trans-polyprenyl)benzene-1,4-diol (R09737, EC 2.1.1.201). Catalysed by demethylmenaquinone methyltransferase / 2-methoxy-6-polyprenyl-1,4-benzoquinol methylase: DFE_2962.
* Phenylacetic acid <=> Phenylacetyl-CoA. ATP + Phenylacetic acid + CoA <=> AMP + Diphosphate + Phenylacetyl-CoA (R02539, EC 6.2.1.30). Catalysed by phenylacetate-CoA ligase: DFE_1131, DFE_3022, DFE_3308.
* (Z)-But-2-ene-1,2,3-tricarboxylate <=> (2S,3R)-3-Hydroxybutane-1,2,3-tricarboxylate. (2S,3R)-3-Hydroxybutane-1,2,3-tricarboxylate <=> (Z)-But-2-ene-1,2,3-tricarboxylate + H2O (R04425, EC 4.2.1.99). Catalysed by aconitate hydratase A / 2-methylisocitrate dehydratase: DFE_2051.
* L-Leucine <=> 4-Methyl-2-oxopentanoate. L-Leucine + 2-Oxoglutarate <=> 4-Methyl-2-oxopentanoate + L-Glutamate (R01090, EC 2.6.1.42). Catalysed by branched-chain amino acid aminotransferase: DFE_1169, DFE_1541.
* Oxaloacetate <=> L-Aspartate. L-Aspartate + 2-Oxoglutarate <=> Oxaloacetate + L-Glutamate (R00355, EC 2.6.1.1). Catalysed by aspartate aminotransferase: DFE_2728; aspartate aminotransferase: DFE_2067.
* CO2 <=> Formylmethanofuran. Formylmethanofuran + 2 Oxidized ferredoxin + H2O <=> Methanofuran + 2 Reduced ferredoxin + CO2 + 2 H+ (R03015, EC 1.2.7.12). Catalysed by formylmethanofuran dehydrogenase subunit E: DFE_0075, DFE_0264, DFE_1350.
* Coenzyme M 7-mercaptoheptanoylthreonine-phosphate heterodisulfide <=> Coenzyme B + Coenzyme M. Coenzyme B + Coenzyme M + 2 Oxidized ferredoxin <=> Coenzyme M 7-mercaptoheptanoylthreonine-phosphate heterodisulfide + 2 Reduced ferredoxin + 2 H+ (R11931, EC 1.8.7.3). Catalysed by heterodisulfide reductase subunit A2: DFE_0756, DFE_2490; heterodisulfide reductase subunit B2: DFE_0755, DFE_2492.
* Coenzyme M 7-mercaptoheptanoylthreonine-phosphate heterodisulfide <=> Coenzyme B + Coenzyme M. Coenzyme B + Coenzyme M + 2 Coenzyme F420 + 2 Reduced ferredoxin + 2 H+ <=> Coenzyme M 7-mercaptoheptanoylthreonine-phosphate heterodisulfide + 2 Reduced coenzyme F420 + 2 Oxidized ferredoxin (R11928, EC 1.8.98.4). Catalysed by heterodisulfide reductase subunit A2: DFE_0756, DFE_2490; heterodisulfide reductase subunit B2: DFE_0755, DFE_2492.
* Coenzyme M 7-mercaptoheptanoylthreonine-phosphate heterodisulfide <=> Coenzyme B + Coenzyme M. Coenzyme B + Coenzyme M + 2 Reduced ferredoxin + 2 H+ <=> Coenzyme M 7-mercaptoheptanoylthreonine-phosphate heterodisulfide + 2 Oxidized ferredoxin + 2 Hydrogen (R11943, EC 1.8.98.5). Catalysed by heterodisulfide reductase subunit A2: DFE_0756, DFE_2490; heterodisulfide reductase subunit B2: DFE_0755, DFE_2492; F420-non-reducing hydrogenase iron-sulfur subunit: DFE_0757, DFE_2488.
* Coenzyme M 7-mercaptoheptanoylthreonine-phosphate heterodisulfide <=> Coenzyme B + Coenzyme M. Coenzyme B + Coenzyme M + 2 Reduced ferredoxin + 2 CO2 + 2 H+ <=> Coenzyme M 7-mercaptoheptanoylthreonine-phosphate heterodisulfide + 2 Oxidized ferredoxin + 2 Formate (R11944, EC 1.8.98.6). Catalysed by heterodisulfide reductase subunit A2: DFE_0756, DFE_2490; heterodisulfide reductase subunit B2: DFE_0755, DFE_2492; F420-non-reducing hydrogenase iron-sulfur subunit: DFE_0757, DFE_2488.
* Anthraniloyl-CoA <=> 2-Methylquinolin-4-ol. Anthraniloyl-CoA + 2 Malonyl-CoA <=> 2-Methylquinolin-4-ol + 3 CO2 + 3 CoA (R12049, EC 2.3.1.-). Catalysed by acyl carrier protein: DFE_2219.
* Indoleglycerol phosphate <=> Indole. Indoleglycerol phosphate <=> Indole + D-Glyceraldehyde 3-phosphate (R02340, EC 4.2.1.20). Catalysed by tryptophan synthase alpha chain: DFE_3017; tryptophan synthase beta chain: DFE_3016, DFE_3035.
* D-4'-Phosphopantothenate <=> (R)-4'-Phosphopantothenoyl-L-cysteine. CTP + D-4'-Phosphopantothenate + L-Cysteine <=> CMP + Diphosphate + (R)-4'-Phosphopantothenoyl-L-cysteine (R04231, EC 6.3.2.5). Catalysed by phosphopantothenoylcysteine decarboxylase / phosphopantothenate---cysteine ligase: DFE_2662.
* (R)-4'-Phosphopantothenoyl-L-cysteine <=> Pantetheine 4'-phosphate. (R)-4'-Phosphopantothenoyl-L-cysteine <=> Pantetheine 4'-phosphate + CO2 (R03269, EC 4.1.1.36). Catalysed by phosphopantothenoylcysteine decarboxylase / phosphopantothenate---cysteine ligase: DFE_2662.
* Pantetheine 4'-phosphate <=> Dephospho-CoA. ATP + Pantetheine 4'-phosphate <=> Diphosphate + Dephospho-CoA (R03035, EC 2.7.7.3). Catalysed by pantetheine-phosphate adenylyltransferase: coaD (DFE_1113).
* Nitrogen <=> Ammonia. 16 ATP + Nitrogen + 8 Reduced ferredoxin + 8 H+ + 16 H2O <=> 16 Orthophosphate + 16 ADP + 8 Oxidized ferredoxin + 2 Ammonia + Hydrogen (R05185, EC 1.18.6.1). Catalysed by nitrogenase molybdenum-iron protein alpha chain: DFE_1489; nitrogenase iron protein NifH: DFE_1492; nitrogenase molybdenum-iron protein beta chain: DFE_1488.
* Hydroxylamine <=> Nitrite. Hydroxylamine + H2O + 4 Ferricytochrome c <=> Nitrite + 4 Ferrocytochrome c + 5 H+ (R10164, EC 1.7.2.6). Catalysed by hydroxylamine dehydrogenase: DFE_0004.
* Acetate <=> Acetyl-CoA. ATP + Acetate + CoA <=> AMP + Diphosphate + Acetyl-CoA (R00235, EC 6.2.1.1). Catalysed by acetyl-CoA synthetase: DFE_2279, DFE_2628.
* CO2 <=> CO. CO + H2O + 2 Oxidized ferredoxin <=> CO2 + 2 Reduced ferredoxin + 2 H+ (R07157, EC 1.2.7.4). Catalysed by anaerobic carbon-monoxide dehydrogenase catalytic subunit: DFE_2686.
* 5,10-Methylenetetrahydrofolate <=> 5-Methyltetrahydrofolate. 5-Methyltetrahydrofolate + NAD+ <=> 5,10-Methylenetetrahydrofolate + NADH + H+ (R07168, EC 1.5.1.54). Catalysed by methylenetetrahydrofolate reductase (NADH): DFE_1543; methionine synthase / methylenetetrahydrofolate reductase (NADH): DFE_1625.
* O-Phospho-4-hydroxy-L-threonine <=> 2-Amino-3-oxo-4-phosphonooxybutyrate. O-Phospho-4-hydroxy-L-threonine + NAD+ <=> 2-Amino-3-oxo-4-phosphonooxybutyrate + NADH + H+ (R05681, EC 1.1.1.262). Catalysed by 4-hydroxythreonine-4-phosphate dehydrogenase: pdxA (DFE_1277).
* 2-Amino-3-oxo-4-phosphonooxybutyrate <=> 3-Amino-2-oxopropyl phosphate. 2-Amino-3-oxo-4-phosphonooxybutyrate <=> 3-Amino-2-oxopropyl phosphate + CO2 (R07406, EC 1.1.1.262). Catalysed by 4-hydroxythreonine-4-phosphate dehydrogenase: pdxA.

This pathway is Metabolic pathways - Desulfovibrio ferrophilus.
KEGG pathway dfl01100
